Path2Models BMID000000140252: Fructose and mannose metabolism
Organism: Syntrophobacter fumaroxidans (strain DSM 10017 / MPOB)
17 reactions and 24 genes.
The model assigns no subsystems; reactions are grouped by the KEGG pathway of their KEGG reaction, so a group may be only a fragment of its pathway. Arrows are two-way because the pipeline did not curate directions.

1. D-fructose-1,6-bisphosphate D-glyceraldehyde-3-phosphate-lyase (glycerone-phosphate-forming) (MNXR2184_i), EC 4.1.2.13
   D-fructofuranose 1,6-bisphosphate(4-) ⇌ D-glyceraldehyde 3-phosphate + glycerone phosphate  (intracellular)
   Genes: Sfum_1469 or Sfum_3085 or MetaCyc_GH6P_2505_MONOMER or MetaCyc_GH6P_1499_MONOMER
   KEGG R01068, R01070

2. D-glyceraldehyde-3-phosphate aldose-ketose-isomerase (MNXR5115_i), EC 5.3.1.1
   glycerone phosphate ⇌ D-glyceraldehyde 3-phosphate  (intracellular)
   Genes: Sfum_2059 or MetaCyc_GH6P_2097_MONOMER
   KEGG R01015

3. D-Fructose 1-phosphate D-glyceraldehyde-3-phosphate-lyase (MNXR2185_i), EC 4.1.2.13
   D-glyceraldehyde + glycerone phosphate ⇌ D-fructofuranose 1-phosphate(2-)  (intracellular)
   Genes: Sfum_1469 or Sfum_3085 or MetaCyc_GH6P_2505_MONOMER or MetaCyc_GH6P_1499_MONOMER
   KEGG R02568

4. ATP:D-fructose-1-phosphate 6-phosphotransferase (MNXR2301_i), EC 2.7.1.56
   H(+) + D-fructofuranose 1,6-bisphosphate(4-) + ADP ⇌ ATP + D-fructofuranose 1-phosphate(2-)  (intracellular)
   Genes: MetaCyc_GH6P_3728_MONOMER
   KEGG R02071

5. L-Fuculose-1-phosphate lactaldehyde-lyase (MNXR2194_i), EC 4.1.2.17
   (S)-lactaldehyde + glycerone phosphate ⇌ L-fuculose 1-phosphate(2-)  (intracellular)
   Genes: Sfum_2465
   KEGG R02262

6. ATP:D-fructose-6-phosphate 1-phosphotransferase (MNXR39694_i), EC 2.7.1.11
   H(+) + D-fructofuranose 1,6-bisphosphate(4-) + ADP ⇌ ATP + beta-D-fructofuranose 6-phosphate(2-)  (intracellular)
   Genes: Sfum_2958 or Sfum_3671 or MetaCyc_GH6P_3728_MONOMER
   KEGG R00756, R04779

7. diphosphate:D-fructose-6-phosphate 1-phosphotransferase (MNXR39690_i), EC 2.7.1.90
   H(+) + D-fructofuranose 1,6-bisphosphate(4-) + phosphate ⇌ diphosphate(3-) + beta-D-fructofuranose 6-phosphate(2-)  (intracellular)
   Genes: Sfum_3375 or Sfum_2958 or Sfum_3671 or MetaCyc_GH6P_3011_MONOMER or MetaCyc_GH6P_3429_MONOMER
   KEGG R00764, R02073

8. D-Fructose-1,6-bisphosphate 1-phosphohydrolase (MNXR39683_i), EC 3.1.3.11
   H2O + D-fructofuranose 1,6-bisphosphate(4-) ⇌ beta-D-fructofuranose 6-phosphate(2-) + phosphate  (intracellular)
   Genes: Sfum_2958 or Sfum_3671 or MetaCyc_GH6P_1274_MONOMER
   KEGG R00762, R04780

9. D-mannose-6-phosphate aldose-ketose-isomerase (MNXR35641_i), EC 5.3.1.8
   beta-D-fructofuranose 6-phosphate(2-) ⇌ D-mannopyranose 6-phosphate(2-)  (intracellular)
   Genes: MetaCyc_GH6P_3379_MONOMER
   KEGG R00772, R01819

10. Protein-N(pai)-phosphohistidine:sugar N(pai)-phosphotransferase (MNXR15097_i), EC 2.7.1.69
   2 H(+) + D-mannopyranose 6-phosphate(2-) + Protein histidine ⇌ D-mannopyranose + Protein N(pi)-phospho-L-histidine  (intracellular)
   Genes: Sfum_2065
   KEGG R02630

11. ATP:D-mannose 6-phosphotransferase (MNXR2949_i), EC 2.7.1.1, 2.7.1.7
   H(+) + D-mannopyranose 6-phosphate(2-) + ADP ⇌ D-mannopyranose + ATP  (intracellular)
   Genes: Sfum_2065
   KEGG R01326

12. D-mannose 6-phosphate 1,6-phosphomutase (MNXR4351_i), EC 5.4.2.8
   alpha-D-mannose 1-phosphate(2-) ⇌ D-mannopyranose 6-phosphate(2-)  (intracellular)
   Genes: Sfum_0481 or MetaCyc_GH6P_489_MONOMER
   KEGG R01818

13. GTP:alpha-D-mannose-1-phosphate guanylyltransferase (MNXR3412_i), EC 2.7.7.13
   H(+) + GTP + alpha-D-mannose 1-phosphate(2-) ⇌ diphosphate(3-) + GDP-alpha-D-mannose  (intracellular)
   Genes: Sfum_3324 or MetaCyc_GH6P_3378_MONOMER
   KEGG R00885

14. GDP-mannose 4,6-hydro-lyase (GDP-4-dehydro-6-deoxy-D-mannose-forming) (MNXR2783_i), EC 4.2.1.47
   H2O + GDP-4-dehydro-6-deoxy-alpha-D-mannose(2-) ⇌ GDP-alpha-D-mannose  (intracellular)
   Genes: Sfum_3362 or MetaCyc_GH6P_3416_MONOMER
   KEGG R00888

15. GDP:D-mannose-1-phosphate guanylyltransferase (MNXR55693_i), EC 2.7.7.22
   H(+) + GDP-alpha-D-mannose + phosphate ⇌ H(+) + GDP(2-) + alpha-D-mannose 1-phosphate(2-)  (intracellular)
   Genes: Sfum_3324
   KEGG R00883

16. GDP-D-mannose:NAD+ 6-oxidoreductase (MNXR6837_i), EC 1.1.1.132
   H2O + 2 NAD(+) + GDP-alpha-D-mannose ⇌ 3 H(+) + 2 NADH(2-) + GDP-D-mannuronate  (intracellular)
   Genes: MetaCyc_GH6P_3410_MONOMER or MetaCyc_GH6P_3424_MONOMER
   KEGG R00880

17. R02438 (MNXR15054_i)
   L-rhamnofuranose ⇌ L-rhamnopyranose  (intracellular)
   KEGG R02438

Genes: Sfum_1469, Sfum_3085, MetaCyc_GH6P_2505_MONOMER, MetaCyc_GH6P_1499_MONOMER, Sfum_2059, MetaCyc_GH6P_2097_MONOMER, Sfum_2958, Sfum_3671, MetaCyc_GH6P_3728_MONOMER, Sfum_2065, Sfum_0481, MetaCyc_GH6P_489_MONOMER, Sfum_3362, MetaCyc_GH6P_3416_MONOMER, Sfum_3324, MetaCyc_GH6P_3378_MONOMER, Sfum_3375, MetaCyc_GH6P_3011_MONOMER, MetaCyc_GH6P_3429_MONOMER, Sfum_2465, MetaCyc_GH6P_1274_MONOMER, MetaCyc_GH6P_3410_MONOMER, MetaCyc_GH6P_3424_MONOMER, MetaCyc_GH6P_3379_MONOMER